A KEGG organism pathway
Organism: Thalassospira sp. GO-4 (Prokaryotes > Bacteria > Alphaproteobacteria > Thalassospira) (part 4 of 8)
The steps and any description are KEGG's general ones. This genome's genes are matched to them by orthology.

Reaction sequence 56 (genes listed for only part of it)
8. D-Erythrose 4-phosphate + Glycerone phosphate <=> Sedoheptulose 1,7-bisphosphate. Sedoheptulose 1,7-bisphosphate <=> Glycerone phosphate + D-Erythrose 4-phosphate (R01829, EC 4.1.2.13). Catalysed by fructose-bisphosphate aldolase, class II: fbaA.
9. From the product of step 7: D-Erythrose 4-phosphate + D-Fructose 6-phosphate <=> Sedoheptulose 7-phosphate + D-Glyceraldehyde 3-phosphate. Reaction R08575 (fsa), as in step 2 of reaction sequence 28.
10. From the product of step 8: Sedoheptulose 1,7-bisphosphate <=> Sedoheptulose 7-phosphate. Sedoheptulose 1,7-bisphosphate + H2O <=> Sedoheptulose 7-phosphate + Orthophosphate (R01845, EC 3.1.3.11, 3.1.3.37). Catalysed by fructose-1,6-bisphosphatase II / sedoheptulose-1,7-bisphosphatase: glpX.
11. Sedoheptulose 7-phosphate + D-Glyceraldehyde 3-phosphate <=> D-Ribose 5-phosphate + D-Xylulose 5-phosphate. Reaction R01641 (tkt), as in step 3 of reaction sequence 28.
12. D-Ribose 5-phosphate <=> D-Ribulose 5-phosphate. Reaction R01056 (rpiB), as in step 5 of reaction sequence 28.
13. From the product of step 11: D-Xylulose 5-phosphate <=> D-Ribulose 5-phosphate. Reaction R01529 (rpe), as in step 4 of reaction sequence 28.
14. D-Ribulose 5-phosphate <=> D-Ribulose 1,5-bisphosphate. Reaction R01523. No gene is listed for this step.

Reaction sequence 57 (genes listed for only part of it)
1. beta-D-Glucose 6-phosphate <=> D-Glucono-1,5-lactone 6-phosphate. Reaction R02736 (zwf), as in step 1 of reaction sequence 32. Alternatively: beta-D-Glucose 6-phosphate + NAD+ <=> D-Glucono-1,5-lactone 6-phosphate + NADH + H+ (R10907, EC 1.1.1.363). Catalysed by glucose-6-phosphate 1-dehydrogenase: zwf.
2. D-Glucono-1,5-lactone 6-phosphate <=> 6-Phospho-D-gluconate. Reaction R02035 (pgl), as in step 2 of reaction sequence 32.
3. 6-Phospho-D-gluconate <=> D-Ribulose 5-phosphate. Reaction R01528 or R10221. No gene is listed for this step.
4. D-Ribulose 5-phosphate <=> D-Xylulose 5-phosphate. Reaction R01529 (rpe), as in step 4 of reaction sequence 28.
5. From the product of step 3: D-Ribulose 5-phosphate <=> D-Ribose 5-phosphate. Reaction R01056 (rpiB), as in step 5 of reaction sequence 28.
6. D-Ribose 5-phosphate + D-Xylulose 5-phosphate <=> Sedoheptulose 7-phosphate + D-Glyceraldehyde 3-phosphate. Reaction R01641 (tkt), as in step 3 of reaction sequence 28.
7. Sedoheptulose 7-phosphate + D-Glyceraldehyde 3-phosphate <=> D-Erythrose 4-phosphate + D-Fructose 6-phosphate. Reaction R08575 (fsa), as in step 2 of reaction sequence 28.
8. D-Erythrose 4-phosphate + D-Xylulose 5-phosphate <=> D-Fructose 6-phosphate + D-Glyceraldehyde 3-phosphate. Reaction R01067 (tkt), as in step 1 of reaction sequence 28.
9. D-Fructose 6-phosphate <=> alpha-D-Glucose 6-phosphate. Reaction R13199 (pgi), as in step 2 of reaction sequence 8.
10. alpha-D-Glucose 6-phosphate <=> beta-D-Glucose 6-phosphate (R02739, EC 5.3.1.9). Catalysed by glucose-6-phosphate isomerase: pgi.

Reaction sequence 58 (genes listed for only part of it)
1. L-Glutamate <=> L-Glutamyl-tRNA(Glu). tRNA(Glu) + L-Glutamate + ATP <=> L-Glutamyl-tRNA(Glu) + Diphosphate + AMP (R05578, EC 6.1.1.17). Catalysed by glutamyl-tRNA synthetase: gltX (M9H61_04810), gltX (M9H61_09385).
2. L-Glutamyl-tRNA(Glu) <=> (S)-4-Amino-5-oxopentanoate. L-Glutamyl-tRNA(Glu) + NADPH + H+ <=> (S)-4-Amino-5-oxopentanoate + tRNA(Glu) + NADP+ (R04109, EC 1.2.1.70). Catalysed by glutamyl-tRNA reductase: hemA (M9H61_20025).
3. (S)-4-Amino-5-oxopentanoate <=> 5-Aminolevulinate. Reaction R02272. No gene is listed for this step.
4. 5-Aminolevulinate <=> Porphobilinogen. 2 5-Aminolevulinate <=> Porphobilinogen + 2 H2O (R00036, EC 4.2.1.24). Catalysed by porphobilinogen synthase: hemB (M9H61_04500).
5. Porphobilinogen <=> Hydroxymethylbilane. 4 Porphobilinogen + H2O <=> Hydroxymethylbilane + 4 Ammonia (R00084, EC 2.5.1.61). Catalysed by hydroxymethylbilane synthase: hemC (M9H61_15150).
6. Hydroxymethylbilane <=> Uroporphyrinogen III. Hydroxymethylbilane <=> Uroporphyrinogen III + H2O (R03165, EC 4.2.1.75). Catalysed by uroporphyrinogen-III synthase: M9H61_15145.
7. Uroporphyrinogen III <=> Coproporphyrinogen III. Uroporphyrinogen III <=> Coproporphyrinogen III + 4 CO2 (R03197, EC 4.1.1.37). Catalysed by uroporphyrinogen decarboxylase: hemE (M9H61_14170).
8. Coproporphyrinogen III <=> Protoporphyrinogen IX. Coproporphyrinogen III + Oxygen <=> Protoporphyrinogen IX + 2 CO2 + 2 H2O (R03220, EC 1.3.3.3). Catalysed by coproporphyrinogen III oxidase: hemF (M9H61_17795). Alternatively: Coproporphyrinogen III + 2 S-Adenosyl-L-methionine <=> Protoporphyrinogen IX + 2 CO2 + 2 L-Methionine + 2 5'-Deoxyadenosine (R06895, EC 1.3.98.3). Catalysed by oxygen-independent coproporphyrinogen III oxidase: hemN (M9H61_01575).
9. Protoporphyrinogen IX <=> Protoporphyrin. Protoporphyrinogen IX + 3 Acceptor <=> Protoporphyrin + 3 Reduced acceptor (R12605, EC 1.3.99.-). Catalysed by protoporphyrinogen IX oxidase: hemJ (M9H61_14160).
10. Protoporphyrin <=> Heme. Protoporphyrin + Fe2+ <=> Heme + 2 H+ (R00310, EC 4.98.1.1). Catalysed by protoporphyrin/coproporphyrin ferrochelatase: hemH (M9H61_14165).

Reaction sequence 59 (genes listed for only part of it)
1. UDP-N-acetyl-alpha-D-glucosamine <=> UDP-3-O-(3-hydroxytetradecanoyl)-N-acetylglucosamine. (3R)-3-Hydroxytetradecanoyl-[acyl-carrier protein] + UDP-N-acetyl-alpha-D-glucosamine <=> Acyl-carrier protein + UDP-3-O-(3-hydroxytetradecanoyl)-N-acetylglucosamine (R04567, EC 2.3.1.129). Catalysed by UDP-N-acetylglucosamine acyltransferase: lpxA (M9H61_04835).
2. UDP-3-O-(3-hydroxytetradecanoyl)-N-acetylglucosamine <=> UDP-3-O-(3-hydroxytetradecanoyl)-D-glucosamine. UDP-3-O-(3-hydroxytetradecanoyl)-N-acetylglucosamine + H2O <=> UDP-3-O-(3-hydroxytetradecanoyl)-D-glucosamine + Acetate (R04587, EC 3.5.1.108). Catalysed by UDP-3-O-[3-hydroxymyristoyl] N-acetylglucosamine deacetylase: lpxC (M9H61_19085).
3. UDP-3-O-(3-hydroxytetradecanoyl)-D-glucosamine <=> UDP-2,3-bis(3-hydroxytetradecanoyl)glucosamine. UDP-3-O-(3-hydroxytetradecanoyl)-D-glucosamine + (3R)-3-Hydroxytetradecanoyl-[acyl-carrier protein] <=> UDP-2,3-bis(3-hydroxytetradecanoyl)glucosamine + Acyl-carrier protein (R04550, EC 2.3.1.191). Catalysed by UDP-3-O-[3-hydroxymyristoyl] glucosamine N-acyltransferase: lpxD (M9H61_04845).
4. UDP-2,3-bis(3-hydroxytetradecanoyl)glucosamine <=> Lipid X. UDP-2,3-bis(3-hydroxytetradecanoyl)glucosamine + H2O <=> UMP + Lipid X (R04549, EC 3.6.1.54). Catalysed by UDP-2,3-diacylglucosamine hydrolase: lpxI (M9H61_04830).
5. UDP-2,3-bis(3-hydroxytetradecanoyl)glucosamine + Lipid X <=> Lipid A disaccharide. UDP-2,3-bis(3-hydroxytetradecanoyl)glucosamine + Lipid X <=> UDP + Lipid A disaccharide (R04606, EC 2.4.1.182). Catalysed by lipid-A-disaccharide synthase: lpxB (M9H61_04825).
6. Lipid A disaccharide <=> 2,3,2'3'-Tetrakis(3-hydroxytetradecanoyl)-D-glucosaminyl-1,6-beta-D-glucosamine 1,4'-bisphosphate. ATP + Lipid A disaccharide <=> ADP + 2,3,2'3'-Tetrakis(3-hydroxytetradecanoyl)-D-glucosaminyl-1,6-beta-D-glucosamine 1,4'-bisphosphate (R04657, EC 2.7.1.130). Catalysed by tetraacyldisaccharide 4'-kinase: lpxK (M9H61_09705).
7. 2,3,2'3'-Tetrakis(3-hydroxytetradecanoyl)-D-glucosaminyl-1,6-beta-D-glucosamine 1,4'-bisphosphate <=> 3-Deoxy-D-manno-octulosonyl-lipid IV(A). 2,3,2'3'-Tetrakis(3-hydroxytetradecanoyl)-D-glucosaminyl-1,6-beta-D-glucosamine 1,4'-bisphosphate + CMP-3-deoxy-D-manno-octulosonate <=> 3-Deoxy-D-manno-octulosonyl-lipid IV(A) + CMP (R04658, EC 2.4.99.12). Catalysed by 3-deoxy-D-manno-octulosonic-acid transferase: M9H61_09700.
8. 3-Deoxy-D-manno-octulosonyl-lipid IV(A) <=> KDO2-lipid IVA. 3-Deoxy-D-manno-octulosonyl-lipid IV(A) + CMP-3-deoxy-D-manno-octulosonate <=> KDO2-lipid IVA + CMP (R05074, EC 2.4.99.13). Catalysed by 3-deoxy-D-manno-octulosonic-acid transferase: M9H61_09700.
9. KDO2-lipid IVA <=> Lauroyl-KDO2-lipid IV(A). Dodecanoyl-[acyl-carrier protein] + KDO2-lipid IVA <=> Lauroyl-KDO2-lipid IV(A) + Acyl-carrier protein (R05146, EC 2.3.1.241). Catalysed by Kdo2-lipid IVA lauroyltransferase/acyltransferase: M9H61_09710.
10. Lauroyl-KDO2-lipid IV(A) <=> KDO2-lipid A. Reaction R05075. No gene is listed for this step.

Reaction sequence 60 (genes listed for only part of it)
1. Uroporphyrinogen III <=> Precorrin 2. Reaction R03194 (M9H61_10495, cobA), as in step 1 of reaction sequence 55.
2. Precorrin 2 <=> Precorrin 3A. S-Adenosyl-L-methionine + Precorrin 2 <=> S-Adenosyl-L-homocysteine + Precorrin 3A + H+ (R03948, EC 2.1.1.130). Catalysed by precorrin-2/cobalt-factor-2 C20-methyltransferase: cobI.
3. Precorrin 3A <=> Precorrin 3B. Reaction R05217. No gene is listed for this step.
4. Precorrin 3B <=> Precorrin 4. S-Adenosyl-L-methionine + Precorrin 3B <=> S-Adenosyl-L-homocysteine + Precorrin 4 (R05180, EC 2.1.1.131). Catalysed by cobalt-precorrin 5A hydrolase / cobalt-factor III methyltransferase / precorrin-3B C17-methyltransferase: cobJ.
5. Precorrin 4 <=> Precorrin 5. S-Adenosyl-L-methionine + Precorrin 4 <=> S-Adenosyl-L-homocysteine + Precorrin 5 (R05181, EC 2.1.1.133). Catalysed by precorrin-4/cobalt-precorrin-4 C11-methyltransferase: cobM.
6. Precorrin 5 <=> Precorrin 6X. Reaction R05219. No gene is listed for this step.
7. Precorrin 6X <=> Precorrin 6Y. Precorrin 6Y + NADP+ <=> Precorrin 6X + NADPH + H+ (R05150, EC 1.3.1.54). Catalysed by precorrin-6A/cobalt-precorrin-6A reductase: M9H61_13410.
8. Precorrin 6Y <=> Precorrin 8X. 2 S-Adenosyl-L-methionine + Precorrin 6Y <=> 2 S-Adenosyl-L-homocysteine + Precorrin 8X + CO2 (R05149, EC 2.1.1.132). Catalysed by precorrin-6B C5,15-methyltransferase / cobalt-precorrin-6B C5,C15-methyltransferase: cbiE.
9. Precorrin 8X <=> Hydrogenobyrinate (R05177, EC 5.4.99.61). Catalysed by precorrin-8X/cobalt-precorrin-8 methylmutase: M9H61_13535.
10. Hydrogenobyrinate <=> Hydrogenobyrinate a,c diamide. Hydrogenobyrinate + 2 L-Glutamine + 2 ATP + 2 H2O <=> Hydrogenobyrinate a,c diamide + 2 Orthophosphate + 2 L-Glutamate + 2 ADP (R05224, EC 6.3.5.9). Catalysed by cobyrinic acid a,c-diamide synthase: M9H61_13385.
11. Hydrogenobyrinate a,c diamide <=> Cob(II)yrinate a,c diamide. Hydrogenobyrinate a,c diamide + Cobalt ion + ATP + H2O <=> Cob(II)yrinate a,c diamide + Orthophosphate + ADP + H+ (R05227, EC 6.6.1.2). Catalysed by cobaltochelatase CobN: cobN (M9H61_13470); cobaltochelatase CobS: cobS (M9H61_10905); cobaltochelatase CobT: cobT (M9H61_10900).

Reaction sequence 61 (genes listed for only part of it)
1. GTP <=> 2,5-Diamino-6-(5-phospho-D-ribosylamino)pyrimidin-4(3H)-one. GTP + 4 H2O <=> Formate + 2,5-Diamino-6-(5-phospho-D-ribosylamino)pyrimidin-4(3H)-one + 2 Orthophosphate (R00425, EC 3.5.4.25). Catalysed by GTP cyclohydrolase II: ribA (M9H61_14340); 3,4-dihydroxy 2-butanone 4-phosphate synthase / GTP cyclohydrolase II: ribB (M9H61_04405).
2. 2,5-Diamino-6-(5-phospho-D-ribosylamino)pyrimidin-4(3H)-one <=> 5-Amino-6-(5'-phosphoribosylamino)uracil. 2,5-Diamino-6-(5-phospho-D-ribosylamino)pyrimidin-4(3H)-one + H2O <=> 5-Amino-6-(5'-phosphoribosylamino)uracil + Ammonia (R03459, EC 3.5.4.26). Catalysed by diaminohydroxyphosphoribosylaminopyrimidine deaminase / 5-amino-6-(5-phosphoribosylamino)uracil reductase: ribD (M9H61_04415).
3. 5-Amino-6-(5'-phosphoribosylamino)uracil <=> 5-Amino-6-(5'-phospho-D-ribitylamino)uracil. 5-Amino-6-(5'-phospho-D-ribitylamino)uracil + NADP+ <=> 5-Amino-6-(5'-phosphoribosylamino)uracil + NADPH + H+ (R03458, EC 1.1.1.193). Catalysed by diaminohydroxyphosphoribosylaminopyrimidine deaminase / 5-amino-6-(5-phosphoribosylamino)uracil reductase: ribD.
4. 5-Amino-6-(5'-phospho-D-ribitylamino)uracil <=> 5-Amino-6-(1-D-ribitylamino)uracil. Reaction R07280. No gene is listed for this step.
5. New starting compound: D-Ribulose 5-phosphate <=> L-3,4-Dihydroxybutan-2-one 4-phosphate. D-Ribulose 5-phosphate <=> L-3,4-Dihydroxybutan-2-one 4-phosphate + Formate (R07281, EC 4.1.99.12). Catalysed by 3,4-dihydroxy 2-butanone 4-phosphate synthase: ribB (M9H61_03760); 3,4-dihydroxy 2-butanone 4-phosphate synthase / GTP cyclohydrolase II: ribB.
6. 5-Amino-6-(1-D-ribitylamino)uracil + L-3,4-Dihydroxybutan-2-one 4-phosphate <=> 6,7-Dimethyl-8-(D-ribityl)lumazine. 5-Amino-6-(1-D-ribitylamino)uracil + L-3,4-Dihydroxybutan-2-one 4-phosphate <=> 6,7-Dimethyl-8-(D-ribityl)lumazine + 2 H2O + Orthophosphate (R04457, EC 2.5.1.78). Catalysed by 6,7-dimethyl-8-ribityllumazine synthase: ribH (M9H61_04400).
7. 6,7-Dimethyl-8-(D-ribityl)lumazine <=> Riboflavin. 2 6,7-Dimethyl-8-(D-ribityl)lumazine <=> Riboflavin + 5-Amino-6-(1-D-ribitylamino)uracil (R00066, EC 2.5.1.9). Catalysed by riboflavin synthase: M9H61_04410.
8. Riboflavin <=> FMN. ATP + Riboflavin <=> ADP + FMN (R00549, EC 2.7.1.26). Catalysed by riboflavin kinase / FMN adenylyltransferase: M9H61_17380.
9. FMN <=> FAD. ATP + FMN <=> Diphosphate + FAD (R00161, EC 2.7.7.2). Catalysed by riboflavin kinase / FMN adenylyltransferase: M9H61_17380.

Reaction sequence 62 (genes listed for only part of it)
1. D-Glyceraldehyde 3-phosphate + Pyruvate <=> 1-Deoxy-D-xylulose 5-phosphate. Pyruvate + D-Glyceraldehyde 3-phosphate <=> 1-Deoxy-D-xylulose 5-phosphate + CO2 (R05636, EC 2.2.1.7). Catalysed by 1-deoxy-D-xylulose-5-phosphate synthase: dxs (M9H61_01320).
2. 1-Deoxy-D-xylulose 5-phosphate <=> 2-C-Methyl-D-erythritol 4-phosphate. 2-C-Methyl-D-erythritol 4-phosphate + NADP+ <=> 1-Deoxy-D-xylulose 5-phosphate + NADPH + H+ (R05688, EC 1.1.1.267). Catalysed by 1-deoxy-D-xylulose-5-phosphate reductoisomerase: M9H61_04865.
3. 2-C-Methyl-D-erythritol 4-phosphate <=> 4-(Cytidine 5'-diphospho)-2-C-methyl-D-erythritol. 2-C-Methyl-D-erythritol 4-phosphate + CTP <=> 4-(Cytidine 5'-diphospho)-2-C-methyl-D-erythritol + Diphosphate (R05633, EC 2.7.7.60). Catalysed by 2-C-methyl-D-erythritol 4-phosphate cytidylyltransferase / 2-C-methyl-D-erythritol 2,4-cyclodiphosphate synthase: M9H61_04320.
4. 4-(Cytidine 5'-diphospho)-2-C-methyl-D-erythritol <=> 2-Phospho-4-(cytidine 5'-diphospho)-2-C-methyl-D-erythritol. 4-(Cytidine 5'-diphospho)-2-C-methyl-D-erythritol + ATP <=> 2-Phospho-4-(cytidine 5'-diphospho)-2-C-methyl-D-erythritol + ADP (R05634, EC 2.7.1.148). Catalysed by 4-diphosphocytidyl-2-C-methyl-D-erythritol kinase: M9H61_16925.
5. 2-Phospho-4-(cytidine 5'-diphospho)-2-C-methyl-D-erythritol <=> 2-C-Methyl-D-erythritol 2,4-cyclodiphosphate. 2-Phospho-4-(cytidine 5'-diphospho)-2-C-methyl-D-erythritol <=> 2-C-Methyl-D-erythritol 2,4-cyclodiphosphate + CMP (R05637, EC 4.6.1.12). Catalysed by 2-C-methyl-D-erythritol 4-phosphate cytidylyltransferase / 2-C-methyl-D-erythritol 2,4-cyclodiphosphate synthase: M9H61_04320.
6. 2-C-Methyl-D-erythritol 2,4-cyclodiphosphate <=> 1-Hydroxy-2-methyl-2-butenyl 4-diphosphate. 2-C-Methyl-D-erythritol 2,4-cyclodiphosphate + 2 Reduced ferredoxin <=> 1-Hydroxy-2-methyl-2-butenyl 4-diphosphate + H2O + 2 Oxidized ferredoxin (R08689, EC 1.17.7.1). Catalysed by (E)-4-hydroxy-3-methylbut-2-enyl-diphosphate synthase: ispG (M9H61_20015). Alternatively: 1-Hydroxy-2-methyl-2-butenyl 4-diphosphate + H2O + Oxidized flavodoxin <=> 2-C-Methyl-D-erythritol 2,4-cyclodiphosphate + Reduced flavodoxin (R10859, EC 1.17.7.3). Catalysed by (E)-4-hydroxy-3-methylbut-2-enyl-diphosphate synthase: ispG.
7. 1-Hydroxy-2-methyl-2-butenyl 4-diphosphate <=> Isopentenyl diphosphate. 1-Hydroxy-2-methyl-2-butenyl 4-diphosphate + 2 Reduced ferredoxin + 2 H+ <=> Isopentenyl diphosphate + 2 Oxidized ferredoxin + H2O (R05884, EC 1.17.7.4). Catalysed by 4-hydroxy-3-methylbut-2-en-1-yl diphosphate reductase: ispH (M9H61_16785).
8. Isopentenyl diphosphate <=> Dimethylallyl diphosphate. Reaction R01123. No gene is listed for this step.

Reaction sequence 63 (genes listed for only part of it)
1. Malonyl-[acyl-carrier protein] <=> Malonyl-[acp] methyl ester. Reaction R09543. No gene is listed for this step.
2. Malonyl-[acp] methyl ester <=> 3-Ketoglutaryl-[acp] methyl ester. Malonyl-[acp] methyl ester + Malonyl-[acyl-carrier protein] <=> 3-Ketoglutaryl-[acp] methyl ester + CO2 + Acyl-carrier protein (R10115, EC 2.3.1.179, 2.3.1.41). Catalysed by 3-oxoacyl-[acyl-carrier-protein] synthase I: M9H61_10590; 3-oxoacyl-[acyl-carrier-protein] synthase II: fabF, M9H61_10605.
3. 3-Ketoglutaryl-[acp] methyl ester <=> 3-Hydroxyglutaryl-[acp] methyl ester. 3-Ketoglutaryl-[acp] methyl ester + NADPH + H+ <=> 3-Hydroxyglutaryl-[acp] methyl ester + NADP+ (R10116, EC 1.1.1.100). Catalysed by 3-oxoacyl-[acyl-carrier protein] reductase: fabG, M9H61_07255, M9H61_14015.
4. 3-Hydroxyglutaryl-[acp] methyl ester <=> Enoylglutaryl-[acp] methyl ester. 3-Hydroxyglutaryl-[acp] methyl ester <=> Enoylglutaryl-[acp] methyl ester + H2O (R10117, EC 4.2.1.59). Catalysed by 3-hydroxyacyl-[acyl-carrier-protein] dehydratase: fabZ.
5. Enoylglutaryl-[acp] methyl ester <=> Glutaryl-[acp] methyl ester. Enoylglutaryl-[acp] methyl ester + NADPH + H+ <=> Glutaryl-[acp] methyl ester + NADP+ (R10118, EC 1.3.1.10). Catalysed by enoyl-[acyl-carrier protein] reductase I: fabI.
6. Glutaryl-[acp] methyl ester <=> 3-Ketopimeloyl-[acp] methyl ester. Glutaryl-[acp] methyl ester + Malonyl-[acyl-carrier protein] <=> 3-Ketopimeloyl-[acp] methyl ester + CO2 + Acyl-carrier protein (R10119, EC 2.3.1.179, 2.3.1.41). Catalysed by 3-oxoacyl-[acyl-carrier-protein] synthase I: M9H61_10590; 3-oxoacyl-[acyl-carrier-protein] synthase II: fabF, M9H61_10605.
7. 3-Ketopimeloyl-[acp] methyl ester <=> 3-Hydroxypimeloyl-[acp] methyl ester. 3-Ketopimeloyl-[acp] methyl ester + NADPH + H+ <=> 3-Hydroxypimeloyl-[acp] methyl ester + NADP+ (R10120, EC 1.1.1.100). Catalysed by 3-oxoacyl-[acyl-carrier protein] reductase: fabG, M9H61_07255, M9H61_14015.
8. 3-Hydroxypimeloyl-[acp] methyl ester <=> Enoylpimeloyl-[acp] methyl ester. 3-Hydroxypimeloyl-[acp] methyl ester <=> Enoylpimeloyl-[acp] methyl ester + H2O (R10121, EC 4.2.1.59). Catalysed by 3-hydroxyacyl-[acyl-carrier-protein] dehydratase: fabZ.
9. Enoylpimeloyl-[acp] methyl ester <=> Pimeloyl-[acyl-carrier protein] methyl ester. Enoylpimeloyl-[acp] methyl ester + NADPH + H+ <=> Pimeloyl-[acyl-carrier protein] methyl ester + NADP+ (R10122, EC 1.3.1.10). Catalysed by enoyl-[acyl-carrier protein] reductase I: fabI.
10. Pimeloyl-[acyl-carrier protein] methyl ester <=> Pimeloyl-[acyl-carrier protein]. Reaction R09725. No gene is listed for this step.

Reaction sequence 64 (genes listed for only part of it)
1. Chorismate <=> 4-Hydroxybenzoate. Reaction R01302. No gene is listed for this step.
2. 4-Hydroxybenzoate + all-trans-Polyprenyl diphosphate <=> 4-Hydroxy-3-polyprenylbenzoate. all-trans-Polyprenyl diphosphate + 4-Hydroxybenzoate <=> 4-Hydroxy-3-polyprenylbenzoate + Diphosphate (R05000, EC 2.5.1.39). Catalysed by 4-hydroxybenzoate polyprenyltransferase: ubiA (M9H61_09615).
3. 4-Hydroxy-3-polyprenylbenzoate <=> 2-Polyprenylphenol. 2-Polyprenylphenol + CO2 <=> 4-Hydroxy-3-polyprenylbenzoate (R04985, EC 4.1.1.98). Catalysed by 4-hydroxy-3-polyprenylbenzoate decarboxylase: M9H61_09645; flavin prenyltransferase: M9H61_20165.
4. 2-Polyprenylphenol <=> 2-Polyprenyl-6-hydroxyphenol. 2-Polyprenylphenol + Prephenate + Acceptor <=> 2-Polyprenyl-6-hydroxyphenol + Phenylpyruvate + CO2 + Reduced acceptor (R13439, EC 1.97.1.15). Catalysed by 2-(all-trans-polyprenyl)phenol 6-hydroxylase (prephenate) UbiU: M9H61_18180; 2-(all-trans-polyprenyl)phenol 6-hydroxylase (prephenate) UbiV: M9H61_18175.
5. 2-Polyprenyl-6-hydroxyphenol <=> 2-Polyprenyl-6-methoxyphenol. 2-Polyprenyl-6-hydroxyphenol + S-Adenosyl-L-methionine <=> 2-Polyprenyl-6-methoxyphenol + S-Adenosyl-L-homocysteine (R08769, EC 2.1.1.222). Catalysed by 2-polyprenyl-6-hydroxyphenyl methylase / 3-demethylubiquinone-9 3-methyltransferase: ubiG (M9H61_19990).
6. 2-Polyprenyl-6-methoxyphenol <=> 2-Methoxy-6-all-trans-polyprenyl-1,4-benzoquinol. 2-Polyprenyl-6-methoxyphenol + Prephenate + Acceptor <=> 2-Methoxy-6-all-trans-polyprenyl-1,4-benzoquinol + Phenylpyruvate + CO2 + Reduced acceptor (R13440, EC 1.97.1.15). Catalysed by 2-(all-trans-polyprenyl)phenol 6-hydroxylase (prephenate) UbiU: M9H61_18180; 2-(all-trans-polyprenyl)phenol 6-hydroxylase (prephenate) UbiV: M9H61_18175.
7. 2-Methoxy-6-all-trans-polyprenyl-1,4-benzoquinol <=> 5-Methoxy-2-methyl-3-(all-trans-polyprenyl)benzene-1,4-diol. S-Adenosyl-L-methionine + 2-Methoxy-6-all-trans-polyprenyl-1,4-benzoquinol <=> S-Adenosyl-L-homocysteine + 5-Methoxy-2-methyl-3-(all-trans-polyprenyl)benzene-1,4-diol (R09737, EC 2.1.1.201). Catalysed by demethylmenaquinone methyltransferase / 2-methoxy-6-polyprenyl-1,4-benzoquinol methylase: ubiE (M9H61_12510).
8. 5-Methoxy-2-methyl-3-(all-trans-polyprenyl)benzene-1,4-diol <=> 3-Demethylubiquinol. 5-Methoxy-2-methyl-3-(all-trans-polyprenyl)benzene-1,4-diol + Prephenate + Acceptor <=> 3-Demethylubiquinol + Phenylpyruvate + CO2 + Reduced acceptor (R13441, EC 1.97.1.15). Catalysed by 2-(all-trans-polyprenyl)phenol 6-hydroxylase (prephenate) UbiU: M9H61_18180; 2-(all-trans-polyprenyl)phenol 6-hydroxylase (prephenate) UbiV: M9H61_18175.
9. 3-Demethylubiquinol <=> Ubiquinol. S-Adenosyl-L-methionine + 3-Demethylubiquinol <=> S-Adenosyl-L-homocysteine + Ubiquinol (R12657, EC 2.1.1.64). Catalysed by 2-polyprenyl-6-hydroxyphenyl methylase / 3-demethylubiquinone-9 3-methyltransferase: ubiG.

Reaction sequence 65 (genes listed for only part of it)
1. Glycine <=> L-Serine. 5,10-Methylenetetrahydrofolate + Glycine + H2O <=> Tetrahydrofolate + L-Serine (R00945, EC 2.1.2.1). Catalysed by glycine hydroxymethyltransferase: M9H61_04425.
2. L-Serine <=> Hydroxypyruvate. Reaction R00588. No gene is listed for this step.
3. Hydroxypyruvate <=> D-Glycerate. D-Glycerate + NAD+ <=> Hydroxypyruvate + NADH + H+ (R01388, EC 1.1.1.26). Catalysed by glyoxylate reductase: M9H61_10010.
4. D-Glycerate <=> 2-Phospho-D-glycerate. D-Glycerate + ATP <=> 2-Phospho-D-glycerate + ADP (R08572, EC 2.7.1.165). Catalysed by glycerate 2-kinase: M9H61_01605, M9H61_18810.
5. 2-Phospho-D-glycerate <=> Phosphoenolpyruvate. Reaction R00658 (eno), as in step 9 of reaction sequence 8.
6. Phosphoenolpyruvate <=> Oxaloacetate. Reaction R00345. No gene is listed for this step.
7. Oxaloacetate <=> (S)-Malate. Reaction R00342 (mdh), as in step 10 of reaction sequence 4.
8. (S)-Malate <=> L-Malyl-CoA. Reaction R01256. No gene is listed for this step.
9. L-Malyl-CoA <=> Glyoxylate. Reaction R00473 (M9H61_10100), as in step 10 of reaction sequence 53.
10. Glyoxylate <=> Glycine. Reaction R00588. No gene is listed for this step.

Reaction sequence 66
1. L-Glutamine <=> Carbamoyl phosphate. 2 ATP + L-Glutamine + HCO3- + H2O <=> 2 ADP + Orthophosphate + L-Glutamate + Carbamoyl phosphate (R00575, EC 6.3.5.5). Catalysed by carbamoyl-phosphate synthase large subunit: carB (M9H61_18085); carbamoyl-phosphate synthase small subunit: carA (M9H61_18090).
2. Carbamoyl phosphate <=> N-Carbamoyl-L-aspartate. Carbamoyl phosphate + L-Aspartate <=> Orthophosphate + N-Carbamoyl-L-aspartate (R01397, EC 2.1.3.2). Catalysed by aspartate carbamoyltransferase catalytic subunit: M9H61_03300.
3. N-Carbamoyl-L-aspartate <=> (S)-Dihydroorotate. (S)-Dihydroorotate + H2O <=> N-Carbamoyl-L-aspartate (R01993, EC 3.5.2.3). Catalysed by dihydroorotase: pyrC (M9H61_03295), pyrC (M9H61_05995).
4. (S)-Dihydroorotate <=> Orotate. (S)-Dihydroorotate + Quinone <=> Orotate + Hydroquinone (R01868, EC 1.3.5.2). Catalysed by dihydroorotate dehydrogenase: M9H61_07855.
5. Orotate + 5-Phospho-alpha-D-ribose 1-diphosphate <=> Orotidine 5'-phosphate. Orotidine 5'-phosphate + Diphosphate <=> Orotate + 5-Phospho-alpha-D-ribose 1-diphosphate (R01870, EC 2.4.2.10). Catalysed by orotate phosphoribosyltransferase: M9H61_01495.
6. Orotidine 5'-phosphate <=> UMP. Orotidine 5'-phosphate <=> UMP + CO2 (R00965, EC 4.1.1.23). Catalysed by orotidine-5'-phosphate decarboxylase: pyrF (M9H61_13255).

Reaction sequence 67 (genes listed for only part of it)
1. L-Leucine <=> 4-Methyl-2-oxopentanoate. L-Leucine + 2-Oxoglutarate <=> 4-Methyl-2-oxopentanoate + L-Glutamate (R01090, EC 2.6.1.42). Catalysed by branched-chain amino acid aminotransferase: M9H61_03750, M9H61_08080, M9H61_17820.
2. 4-Methyl-2-oxopentanoate + Enzyme N6-(lipoyl)lysine => [Dihydrolipoyllysine-residue (2-methylpropanoyl)transferase] S-(3-methylbutanoyl)dihydrolipoyllysine. Reaction R07601 then R07602. No gene is listed for this step.
3. [Dihydrolipoyllysine-residue (2-methylpropanoyl)transferase] S-(3-methylbutanoyl)dihydrolipoyllysine <=> 3-Methylbutanoyl-CoA + Enzyme N6-(dihydrolipoyl)lysine. Reaction R04097. No gene is listed for this step.
4. Enzyme N6-(dihydrolipoyl)lysine <=> Enzyme N6-(lipoyl)lysine. Reaction R07618 (lpdA), as in step 6 of reaction sequence 4.
5. From the product of step 3: 3-Methylbutanoyl-CoA <=> 3-Methylcrotonyl-CoA. 3-Methylbutanoyl-CoA + FAD <=> 3-Methylcrotonyl-CoA + FADH2 (R04095, EC 1.3.8.4). Catalysed by isovaleryl-CoA dehydrogenase: M9H61_15745.
6. 3-Methylcrotonyl-CoA <=> 3-Methylglutaconyl-CoA. ATP + 3-Methylcrotonyl-CoA + HCO3- <=> ADP + Orthophosphate + 3-Methylglutaconyl-CoA (R04138, EC 6.4.1.4). Catalysed by 3-methylcrotonyl-CoA carboxylase alpha subunit: M9H61_06605; 3-methylcrotonyl-CoA carboxylase beta subunit: M9H61_06595.
7. 3-Methylglutaconyl-CoA <=> (S)-3-Hydroxy-3-methylglutaryl-CoA. (S)-3-Hydroxy-3-methylglutaryl-CoA <=> 3-Methylglutaconyl-CoA + H2O (R02085, EC 4.2.1.18). Catalysed by methylglutaconyl-CoA hydratase: M9H61_06600.
8. (S)-3-Hydroxy-3-methylglutaryl-CoA <=> Acetoacetate. (S)-3-Hydroxy-3-methylglutaryl-CoA <=> Acetyl-CoA + Acetoacetate (R01360, EC 4.1.3.4). Catalysed by hydroxymethylglutaryl-CoA lyase: M9H61_06610.

Reaction sequence 68
1. L-Tyrosine <=> 3-(4-Hydroxyphenyl)pyruvate. L-Tyrosine + 2-Oxoglutarate <=> 3-(4-Hydroxyphenyl)pyruvate + L-Glutamate (R00734, EC 2.6.1.1, 2.6.1.9). Catalysed by aspartate aminotransferase: M9H61_17980; histidinol-phosphate aminotransferase: hisC.
2. 3-(4-Hydroxyphenyl)pyruvate <=> Homogentisate. 3-(4-Hydroxyphenyl)pyruvate + Oxygen <=> Homogentisate + CO2 (R02521, EC 1.13.11.27). Catalysed by 4-hydroxyphenylpyruvate dioxygenase: hppD (M9H61_10410).
3. Homogentisate <=> 4-Maleylacetoacetate. Homogentisate + Oxygen <=> 4-Maleylacetoacetate (R02519, EC 1.13.11.5). Catalysed by homogentisate 1,2-dioxygenase: hmgA (M9H61_10405), M9H61_17225.
4. 4-Maleylacetoacetate <=> 4-Fumarylacetoacetate (R03181, EC 5.2.1.2). Catalysed by maleylacetoacetate isomerase: maiA (M9H61_10395).
5. 4-Fumarylacetoacetate <=> Acetoacetate + Fumarate. Acetoacetate + Fumarate <=> 4-Fumarylacetoacetate + H2O (R01364, EC 3.7.1.2). Catalysed by fumarylacetoacetate (FAA) hydrolase: M9H61_10400.

Reaction sequence 69 (genes listed for only part of it)
1. D-Erythrose 4-phosphate <=> 4-Phospho-D-erythronate. Reaction R01825. No gene is listed for this step.
2. 4-Phospho-D-erythronate <=> 2-Oxo-3-hydroxy-4-phosphobutanoate. Reaction R04210. No gene is listed for this step.
3. 2-Oxo-3-hydroxy-4-phosphobutanoate <=> O-Phospho-4-hydroxy-L-threonine. O-Phospho-4-hydroxy-L-threonine + 2-Oxoglutarate <=> 2-Oxo-3-hydroxy-4-phosphobutanoate + L-Glutamate (R05085, EC 2.6.1.52). Catalysed by phosphoserine aminotransferase: M9H61_03020.
4. O-Phospho-4-hydroxy-L-threonine <=> 2-Amino-3-oxo-4-phosphonooxybutyrate. O-Phospho-4-hydroxy-L-threonine + NAD+ <=> 2-Amino-3-oxo-4-phosphonooxybutyrate + NADH + H+ (R05681, EC 1.1.1.262). Catalysed by 4-hydroxythreonine-4-phosphate dehydrogenase: pdxA (M9H61_06695).
5. 2-Amino-3-oxo-4-phosphonooxybutyrate <=> 3-Amino-2-oxopropyl phosphate. 2-Amino-3-oxo-4-phosphonooxybutyrate <=> 3-Amino-2-oxopropyl phosphate + CO2 (R07406, EC 1.1.1.262). Catalysed by 4-hydroxythreonine-4-phosphate dehydrogenase: pdxA.
6. 3-Amino-2-oxopropyl phosphate <=> Pyridoxine phosphate. 3-Amino-2-oxopropyl phosphate + 1-Deoxy-D-xylulose 5-phosphate <=> Pyridoxine phosphate + Orthophosphate + 2 H2O (R05838, EC 2.6.99.2). Catalysed by pyridoxine 5-phosphate synthase: M9H61_04610.
7. Pyridoxine phosphate <=> Pyridoxal phosphate. Pyridoxine phosphate + Oxygen <=> Hydrogen peroxide + Pyridoxal phosphate (R00278, EC 1.4.3.5). Catalysed by pyridoxamine 5'-phosphate oxidase: pdxH (M9H61_01435).

Reaction sequence 70 (genes listed for only part of it)
1. L-Tryptophan <=> L-Formylkynurenine. L-Tryptophan + Oxygen <=> L-Formylkynurenine (R00678, EC 1.13.11.11). Catalysed by tryptophan 2,3-dioxygenase: kynA (M9H61_20330).
2. L-Formylkynurenine <=> L-Kynurenine. Reaction R01959. No gene is listed for this step.
3. L-Kynurenine <=> 3-Hydroxy-L-kynurenine. Reaction R01960. No gene is listed for this step.
4. 3-Hydroxy-L-kynurenine <=> 3-Hydroxyanthranilate. 3-Hydroxy-L-kynurenine + H2O <=> 3-Hydroxyanthranilate + L-Alanine (R02668, EC 3.7.1.3). Catalysed by kynureninase: kynU (M9H61_20325).
5. 3-Hydroxyanthranilate <=> 2-Amino-3-carboxymuconate semialdehyde. Reaction R02665. No gene is listed for this step.
6. 2-Amino-3-carboxymuconate semialdehyde <=> Quinolinate. Quinolinate + H2O <=> 2-Amino-3-carboxymuconate semialdehyde (R04293). Non-enzymatic.
7. Quinolinate <=> Nicotinate D-ribonucleotide. Reaction R03348 (nadC), as in step 3 of reaction sequence 27.
8. Nicotinate D-ribonucleotide <=> Deamino-NAD+. Reaction R03005 (M9H61_11185), as in step 4 of reaction sequence 27.
9. Deamino-NAD+ <=> NAD+. Reaction R00189 (M9H61_09390), as in step 5 of reaction sequence 27.

Reaction sequence 71 (genes listed for only part of it)
1. D-Glucuronate <=> D-Fructuronate. Reaction R01482. No gene is listed for this step.
2. D-Fructuronate <=> D-Mannonate. D-Mannonate + NAD+ <=> D-Fructuronate + NADH + H+ (R02454, EC 1.1.1.57). Catalysed by fructuronate reductase: M9H61_13080.
3. D-Mannonate <=> 2-Dehydro-3-deoxy-D-gluconate. D-Mannonate <=> 2-Dehydro-3-deoxy-D-gluconate + H2O (R05606, EC 4.2.1.8). Catalysed by mannonate dehydratase: uxuA (M9H61_13075).
4. 2-Dehydro-3-deoxy-D-gluconate <=> 2-Dehydro-3-deoxy-6-phospho-D-gluconate. ATP + 2-Dehydro-3-deoxy-D-gluconate <=> ADP + 2-Dehydro-3-deoxy-6-phospho-D-gluconate (R01541, EC 2.7.1.45). Catalysed by 2-dehydro-3-deoxygluconokinase: M9H61_05400, M9H61_13085.
5. 2-Dehydro-3-deoxy-6-phospho-D-gluconate <=> Pyruvate + D-Glyceraldehyde 3-phosphate. Reaction R05605 (M9H61_00575), as in step 4 of reaction sequence 32.

Reaction sequence 72
1. L-Valine <=> 3-Methyl-2-oxobutanoic acid. Reaction R01214 (M9H61_03750, M9H61_08080, M9H61_17820), as in step 5 of reaction sequence 5.

This pathway is Metabolic pathways - Thalassospira sp. GO-4.
KEGG pathway thgo01100
